NT5004 (franciscozorrilla/melanie_screen_GEMs): ATP-driven transport
Organism: an organism or community that the file does not name
3 reactions and 3 genes.
The model file names no subsystems; reactions are grouped by the subsystem or pathway that their identifiers have in BiGG, VMH, KEGG or MetaCyc, so a group may be only a fragment of its pathway.

1. L-arginine transport via ABC system, EC 3.6.3.21
   ATP [cytosol] + H2O [cytosol] + L-Arginine [extracellular space] => ADP [cytosol] + L-Arginine [cytosol] + H+ [cytosol] + Phosphate [cytosol]
   Genes: NZ_CP040530_1_1528 or NZ_CP040530_1_3973

2. L-lysine transport via ABC system, EC 3.6.3.21
   ATP [cytosol] + H2O [cytosol] + L-Lysine [extracellular space] => ADP [cytosol] + H+ [cytosol] + L-Lysine [cytosol] + Phosphate [cytosol]
   Genes: NZ_CP040530_1_3973

3. L-threonine transport via ABC system
   ATP [cytosol] + H2O [cytosol] + L-Threonine [extracellular space] => ADP [cytosol] + H+ [cytosol] + Phosphate [cytosol] + L-Threonine [cytosol]
   Genes: NZ_CP040530_1_4779